One subsystem of filtered-Reactions.tbl (DriesClose/Validation-PaRMMoSaHN), a genome-scale metabolic model of an organism or community that the file does not name: 4 reactions and 4 genes.

1. 3-dehydro-bile acid Δ4,6-reductase, EC 1.3.1.116
   H+ + NADH + 12alpha-Hydroxy-3-oxochola-4,6-dienoate -> NAD + 12-alpha-hydroxy-3 oxochol-4-enoate  (cytosol)
   Genes: BCPNCO_05510 or BCPNCO_17225 or BCPNCO_17415

2. rxn43871_c0, EC 1.3.1.114
   H+ + NADH + 12-alpha-hydroxy-3 oxochol-4-enoate -> NAD + (5beta,12alpha)-12-hydroxy-3-oxocholan-24-oate  (cytosol)
   Genes: BCPNCO_18360

3. 3-dehydro-bile acid Δ4,6-reductase, EC 1.3.1.116
   H+ + NADH + 3-oxochol-4,6-dienoate-c0 -> NAD + 3-oxochol-4-en-24-oate-c0  (cytosol)
   Genes: BCPNCO_05510 or BCPNCO_17225 or BCPNCO_17415

4. 3-dehydro-bile acid Δ4,6-reductase, EC 1.3.1.114
   H+ + NADH + 3-oxochol-4-en-24-oate-c0 -> NAD + 3-Oxo-5beta-cholanate  (cytosol)
   Genes: BCPNCO_18360

Genes: BCPNCO_05510, BCPNCO_17225, BCPNCO_17415, BCPNCO_18360

Subsystem: bile acid 7beta-dehydroxylation